One subsystem of Elusimicrobium minutum Pei191 (ModelSEED/ProjectNotebooks), a genome-scale metabolic model of Elusimicrobium minutum Pei191: 6 reactions and 6 genes.
The model file names no subsystems; reactions are grouped by the subsystem or pathway that their identifiers have in BiGG, VMH, KEGG or MetaCyc, so a group may be only a fragment of its pathway.

reaction | equation | compartment | EC | gene rule | PMID
dTTP:alpha-D-glucose-1-phosphate thymidylyltransferase | Glucose-1-phosphate + TTP <=> dTDPglucose + PPi | cytosol | 2.7.7.24 | peg_910 | -
dTDPglucose 4,6-hydro-lyase | dTDPglucose => dTDP-4-oxo-6-deoxy-D-glucose + H2O | cytosol | 4.2.1.46 | peg_906 | -
dTDP-4-dehydro-6-deoxy-D-glucose 3,5-epimerase | dTDP-4-oxo-6-deoxy-D-glucose <=> dTDP-4-oxo-L-rhamnose | cytosol | 5.1.3.13 | peg_909 | -
dTDP-6-deoxy-L-mannose:NADP+ 4-oxidoreductase | dTDP-rhamnose + NADP <=> NADPH + dTDP-4-oxo-L-rhamnose + H+ | cytosol | 1.1.1.133 | INITIAL | -
ATP:D-glucose 6-phosphotransferase | D-Glucose + ATP <=> ADP + D-glucose-6-phosphate | cytosol | 2.7.1.1, 2.7.1.2 | peg_166 | -
myo-Inositol:NAD+ 2-oxidoreductase | L-Inositol + NAD <=> NADH + H+ + 2-Inosose | cytosol | 1.1.1.18 | peg_207 | -

Genes: peg_910, peg_906, peg_166, peg_207, peg_909, INITIAL

Subsystem: Streptomycin biosynthesis